384a_03182016 (cdanielmachado/kefir_paper): Glycerophospholipid metabolism
Organism: an organism or community that the file does not name
39 reactions and 5 genes.
The model file names no subsystems; reactions are grouped by the subsystem or pathway that their identifiers have in BiGG, VMH, KEGG or MetaCyc, so a group may be only a fragment of its pathway.

- 2-Acyl-sn-glycero-3-phosphoethanolamine (n-C12:0) + ATP + Dodecanoate (n-C12:0) => AMP + Phosphatidylethanolamine (didodecanoyl, n-C12:0) + Diphosphate in the cytosol. 2-acyl-glycerophospho-ethanolamine acyltransferase (n-C12:0), no gene assigned.
- 2-Acyl-sn-glycero-3-phosphoglycerol (n-C12:0) + ATP + Dodecanoate (n-C12:0) => AMP + Phosphatidylglycerol (didodecanoyl, n-C12:0) + Diphosphate in the cytosol. 2-acyl-glycerophospho-glycerol acyltransferase (n-C12:0), no gene assigned.
- 2-Acyl-sn-glycero-3-phosphoglycerol (n-C14:0) + ATP + Tetradecanoate (n-C14:0) => AMP + Phosphatidylglycerol (ditetradecanoyl, n-C14:0) + Diphosphate in the cytosol. 2-acyl-glycerophospho-glycerol acyltransferase (n-C14:0), no gene assigned.
- 2-Acyl-sn-glycero-3-phosphoglycerol (n-C14:1) + ATP + Tetradecenoate (n-C14:1) => AMP + Phosphatidylglycerol (ditetradec-7-enoyl, n-C14:1) + Diphosphate in the cytosol. 2-acyl-glycerophospho-glycerol acyltransferase (n-C14:1), no gene assigned.
- 2-Acyl-sn-glycero-3-phosphoglycerol (n-C16:1) + ATP + Hexadecenoate (n-C16:1) => AMP + Phosphatidylglycerol (dihexadec-9-enoyl, n-C16:1) + Diphosphate in the cytosol. 2-acyl-glycerophospho-glycerol acyltransferase (n-C16:1), no gene assigned.
- 2-Acyl-sn-glycero-3-phosphoglycerol (n-C18:0) + ATP + Octadecanoate (n-C18:0) => AMP + Phosphatidylglycerol (dioctadecanoyl, n-C18:0) + Diphosphate in the cytosol. 2-acyl-glycerophospho-glycerol acyltransferase (n-C18:0), no gene assigned.
- 2-Acyl-sn-glycero-3-phosphoglycerol (n-C18:1) + ATP + Octadecenoate (n-C18:1) => AMP + Phosphatidylglycerol (dioctadec-11-enoyl, n-C18:1) + Diphosphate in the cytosol. 2-acyl-glycerophospho-glycerol acyltransferase (n-C18:1), no gene assigned.
- 2 Phosphatidylglycerol (dihexadecanoyl, n-C16:0) <=> Cardiolipin (tetrahexadecanoyl, n-C16:0) + Glycerol in the cytosol. Cardiolipin synthase (n-C16:0), encoded by PROKKA_00510.
- CDP-1,2-dihexadecanoylglycerol + Phosphatidylglycerol (dihexadecanoyl, n-C16:0) <=> Cardiolipin (tetrahexadecanoyl, n-C16:0) + CMP + H+ in the cytosol. CLS, no gene assigned.
- 1,2-Diacyl-sn-glycerol (didodecanoyl, n-C12:0) + ATP => ADP + H+ + 1,2-didodecanoyl-sn-glycerol 3-phosphate in the cytosol. Diacylglycerol kinase (n-C12:0), no gene assigned.
- CTP + H+ + 1,2-didodecanoyl-sn-glycerol 3-phosphate => CDP-1,2-didodecanoylglycerol + Diphosphate in the cytosol. CDP-diacylglycerol synthetase (n-C12:0) (EC 2.7.7.41), encoded by PROKKA_00234.
- CDP-1,2-didodecanoylglycerol + H2O => CMP + 2 H+ + 1,2-didodecanoyl-sn-glycerol 3-phosphate in the cytosol. CDP-Diacylglycerol pyrophostatase (n-C12:0) (EC 3.6.1.26), no gene assigned.
- 1,2-Diacyl-sn-glycerol (ditetradec-7-enoyl, n-C14:1) + ATP => ADP + H+ + 1,2-ditetradec-7-enoyl-sn-glycerol 3-phosphate in the cytosol. Diacylglycerol kinase (n-C14:1), no gene assigned.
- 1,2-Diacyl-sn-glycerol (dihexadecanoyl, n-C16:0) + ATP => ADP + H+ + 1,2-dihexadecanoyl-sn-glycerol 3-phosphate in the cytosol. Diacylglycerol kinase (n-C16:0) (EC 2.7.1.107), no gene assigned.
- CTP + H+ + 1,2-dihexadecanoyl-sn-glycerol 3-phosphate => CDP-1,2-dihexadecanoylglycerol + Diphosphate in the cytosol. CDP-diacylglycerol synthetase (n-C16:0) (EC 2.7.7.41), encoded by PROKKA_00234.
- 1,2-Diacyl-sn-glycerol (dihexadec-9-enoyl, n-C16:1) + ATP => ADP + H+ + 1,2-dihexadec-9-enoyl-sn-glycerol 3-phosphate in the cytosol. Diacylglycerol kinase (n-C16:1), no gene assigned.
- CTP + H+ + 1,2-dihexadec-9-enoyl-sn-glycerol 3-phosphate => CDP-1,2-dihexadec-9-enoylglycerol + Diphosphate in the cytosol. CDP-diacylglycerol synthetase (n-C16:1) (EC 2.7.7.41), encoded by PROKKA_00234.
- CDP-1,2-dihexadec-9-enoylglycerol + H2O => CMP + 2 H+ + 1,2-dihexadec-9-enoyl-sn-glycerol 3-phosphate in the cytosol. CDP-Diacylglycerol pyrophostatase (n-C16:1) (EC 3.6.1.26), no gene assigned.
- Sn-Glycero-3-phosphoethanolamine + H2O => Ethanolamine + Glycerol 3-phosphate + H+ in the cytosol. Glycerophosphodiester phosphodiesterase (Glycerophosphoethanolamine) (EC 3.1.4.2, 3.1.4.46), encoded by PROKKA_01691.
- Dihydroxyacetone phosphate + H+ + NADH <=> Glycerol 3-phosphate + NAD+ in the cytosol. Glycerol 3 phosphate dehydrogenase  NAD (EC 1.1.1.8, 1.1.1.94), encoded by PROKKA_01883.
- Glycerol 3-phosphate + Menaquinone 7 => Dihydroxyacetone phosphate + Menaquinol 7 in the cytosol. Glycerol 3 phosphate dehydrogenase  menaquinone 7, encoded by PROKKA_00606.
- Glycerophosphoglycerol + H2O => Glycerol 3-phosphate + Glycerol + H+ in the cytosol. Glycerophosphodiester phosphodiesterase (Glycerophosphoglycerol) (EC 3.1.4.46), encoded by PROKKA_01691.
- H2O + 1,2-didodecanoyl-sn-glycerol 3-phosphate => 1,2-Diacyl-sn-glycerol (didodecanoyl, n-C12:0) + Phosphate in the periplasm. Phosphatidate phosphatase (periplasmic, n-C12:0), no gene assigned.
- H2O + 1,2-ditetradec-7-enoyl-sn-glycerol 3-phosphate => 1,2-Diacyl-sn-glycerol (ditetradec-7-enoyl, n-C14:1) + Phosphate in the periplasm. Phosphatidate phosphatase (periplasmic, n-C14:1), no gene assigned.
- H2O + 1,2-dihexadec-9-enoyl-sn-glycerol 3-phosphate => 1,2-Diacyl-sn-glycerol (dihexadec-9-enoyl, n-C16:1) + Phosphate in the periplasm. Phosphatidate phosphatase (periplasmic, n-C16:1), no gene assigned.
- H2O + Phosphatidylethanolamine (didodecanoyl, n-C12:0) => 2-Acyl-sn-glycero-3-phosphoethanolamine (n-C12:0) + Dodecanoate (n-C12:0) + H+ in the periplasm. Phospholipase A1 (phosphatidylethanolamine, n-C12:0) (periplasm), no gene assigned.
- H2O + Phosphatidylglycerol (didodecanoyl, n-C12:0) => 2-Acyl-sn-glycero-3-phosphoglycerol (n-C12:0) + Dodecanoate (n-C12:0) + H+ in the periplasm. Phospholipase A1 (phosphatidylglycerol, n-C12:0) (periplasm), no gene assigned.
- H2O + Phosphatidylglycerol (ditetradecanoyl, n-C14:0) => 2-Acyl-sn-glycero-3-phosphoglycerol (n-C14:0) + H+ + Tetradecanoate (n-C14:0) in the periplasm. Phospholipase A1 (phosphatidylglycerol, n-C14:0) (periplasm), no gene assigned.
- H2O + Phosphatidylglycerol (ditetradec-7-enoyl, n-C14:1) => 2-Acyl-sn-glycero-3-phosphoglycerol (n-C14:1) + H+ + Tetradecenoate (n-C14:1) in the periplasm. Phospholipase A1 (phosphatidylglycerol, n-C14:1) (periplasm), no gene assigned.
- H2O + Phosphatidylglycerol (dihexadec-9-enoyl, n-C16:1) => 2-Acyl-sn-glycero-3-phosphoglycerol (n-C16:1) + H+ + Hexadecenoate (n-C16:1) in the periplasm. Phospholipase A1 (phosphatidylglycerol, n-C16:1) (periplasm), no gene assigned.
- H2O + Phosphatidylglycerol (dioctadecanoyl, n-C18:0) => 2-Acyl-sn-glycero-3-phosphoglycerol (n-C18:0) + H+ + Octadecanoate (n-C18:0) in the periplasm. Phospholipase A1 (phosphatidylglycerol, n-C18:0) (periplasm), no gene assigned.
- H2O + Phosphatidylglycerol (dioctadec-11-enoyl, n-C18:1) => 2-Acyl-sn-glycero-3-phosphoglycerol (n-C18:1) + H+ + Octadecenoate (n-C18:1) in the periplasm. Phospholipase A1 (phosphatidylglycerol, n-C18:1) (periplasm), no gene assigned.
- CDP-1,2-ditetradecanoylglycerol + H2O => CMP + 2 H+ + 1,2-ditetradecanoyl-sn-glycerol 3-phosphate in the cytosol. CDP-Diacylglycerol pyrophostatase (n-C14:0) (EC 3.6.1.26), no gene assigned.
- CTP + H+ + 1,2-ditetradecanoyl-sn-glycerol 3-phosphate => CDP-1,2-ditetradecanoylglycerol + Diphosphate in the cytosol. CDP-diacylglycerol synthetase (n-C14:0) (EC 2.7.7.41), encoded by PROKKA_00234.
- CDP-1,2-dioctadec-11-enoylglycerol + H2O => CMP + 2 H+ + 1,2-dioctadec-11-enoyl-sn-glycerol 3-phosphate in the cytosol. CDP-Diacylglycerol pyrophostatase (n-C18:1) (EC 3.6.1.26), no gene assigned.
- CTP + H+ + 1,2-dioctadec-11-enoyl-sn-glycerol 3-phosphate => CDP-1,2-dioctadec-11-enoylglycerol + Diphosphate in the cytosol. CDP-diacylglycerol synthetase (n-C18:1) (EC 2.7.7.41), encoded by PROKKA_00234.
- Cardiolipin (tetrahexadecanoyl, n-C16:0) + H2O => H+ + 1,2-dihexadecanoyl-sn-glycerol 3-phosphate + Phosphatidylglycerol (dihexadecanoyl, n-C16:0) in the periplasm. Cardiolipin hydrolase (periplasm, n-C16:0), no gene assigned.
- H2O + 1,2-dihexadecanoyl-sn-glycerol 3-phosphate => 1,2-Diacyl-sn-glycerol (dihexadecanoyl, n-C16:0) + Phosphate in the periplasm. Phosphatidate phosphatase (periplasmic, n-C16:0) (EC 3.1.3.4), no gene assigned.
- 2 Phosphatidylglycerol (dihexadecanoyl, n-C16:0) <=> Cardiolipin (tetrahexadecanoyl, n-C16:0) + Glycerol in the periplasm. Cardiolipin synthase (periplasmic, n-C16:0), no gene assigned.

Genes: PROKKA_00510, PROKKA_00234, PROKKA_01883, PROKKA_00606, PROKKA_01691